One subsystem of Lactobacillus_reuteri_CF48_3A_ (opencobra/cobratoolbox), a genome-scale metabolic model of Limosilactobacillus reuteri CF48-3A: 12 reactions and 8 genes.

1. aspartate kinase, irreversible
   ATP + L-aspartate(1-) => ADP + 4-Phospho-L-aspartate  (cytosol)
   Genes: 525341.3.peg.1401

2. aspartate-semialdehyde dehydrogenase, EC 1.2.1.11
   NADP+ + phosphate + L-Aspartate 4-semialdehyde <=> H+ + NADPH + 4-Phospho-L-aspartate  (cytosol)
   Genes: 525341.3.peg.1394

3. glycine cleavage complex, EC 2.1.2.10
   5,6,7,8-Tetrahydrofolate + S-Aminomethyldihydrolipoylprotein => Ammonium + Dihydrolipolprotein + 5,10-Methylenetetrahydrofolate  (cytosol)
   Genes: 525341.3.peg.1875

4. glycine-cleavage complex, EC 1.8.1.4
   NAD+ + Dihydrolipolprotein => H+ + NADH + Lipoylprotein  (cytosol)
   Genes: 525341.3.peg.1875 or 525341.3.peg.1875

5. glycine hydroxymethyltransferase, reversible, EC 2.1.2.1
   5,6,7,8-Tetrahydrofolate + L-serine <=> H2O + Glycine + 5,10-Methylenetetrahydrofolate  (cytosol)
   Genes: 525341.3.peg.1894

6. homoserine dehydrogenase (NADH)
   NAD+ + L-homoserine <=> H+ + NADH + L-Aspartate 4-semialdehyde  (cytosol)
   Genes: 525341.3.peg.1730

7. homoserine dehydrogenase (NADPH), EC 1.1.1.3
   NADP+ + L-homoserine <=> H+ + NADPH + L-Aspartate 4-semialdehyde  (cytosol)
   Genes: 525341.3.peg.1730

8. homoserine kinase, EC 2.7.1.39
   ATP + L-homoserine => H+ + ADP + O-phosphonato-L-homoserine(2-)  (cytosol)
   Genes: 525341.3.peg.1080 or 525341.3.peg.1729

9. threonine synthase, EC 4.2.3.1
   H2O + O-phosphonato-L-homoserine(2-) => phosphate + L-threonine  (cytosol)
   Genes: 525341.3.peg.1731

10. L-threonine dehydrogenase, EC 1.1.1.103
   NAD+ + L-threonine => H+ + NADH + L-2-amino-3-oxobutanoic acid  (cytosol)

11. L-2-amino-3-oxobutanoate decarboxylation (spontaneous), EC 1.1.1.381
   H+ + L-2-amino-3-oxobutanoic acid => CO2 + ammonioacetone  (cytosol)

12. aminopropanol dehydrogenase
   H+ + NADH + ammonioacetone => NAD+ + 1-Aminopropan-2-ol  (cytosol)

Genes: 525341.3.peg.1394, 525341.3.peg.1401, 525341.3.peg.1875, 525341.3.peg.1894, 525341.3.peg.1730, 525341.3.peg.1080, 525341.3.peg.1729, 525341.3.peg.1731

Subsystem: Glycine, serine, alanine and threonine metabolism